1491.662 (emmamglass/PATHGENN): Purine metabolism
Organism: Clostridium botulinum
77 reactions and 121 genes.
The model file names no subsystems; reactions are grouped by the subsystem or pathway that their identifiers have in BiGG, VMH, KEGG or MetaCyc, so a group may be only a fragment of its pathway.
Identifiers like pmob:HG718_01310 are KEGG genes, often of other species, which seem to stand in for this genome's matching genes.

- APS + PPi → Sulfate + ATP in the cytosol. Sulfate Adenylyltransferase (EC 2.7.7.4), encoded by pmob:HG718_01310 or nio:NITINOP_1277 or nmv:NITMOv2_0338 or bsym:CIT39_26695 or ctyk:CTK_C12920 or ahu:A6A40_03165 or rhz:RHPLAN_51790 or gbm:Gbem_1629 or brk:CWS35_01960.
- ATP + APS ⇌ 3-phosphoadenylylsulfate + ADP + H+ in the cytosol. Adenylylsulfate Kinase (EC 2.7.1.25), encoded by pmob:HG718_01310 or nio:NITINOP_1277 or nmv:NITMOv2_0338 or bsym:CIT39_26695 or ctyk:CTK_C12920 or ahu:A6A40_03165 or cer:RGRSB_0127 or rhz:RHPLAN_51790 or brk:CWS35_01960.
- H2O + AMP → Adenosine + Phosphate in the cytosol. 5'-Nucleotidase (EC 3.1.3.5), encoded by tco:Theco_3574 or cby:CLM_0283 or tki:TKV_c02870 or pib:BBD41_29180.
- H2O + Adenosine ⇌ Adenine + beta-D-Ribofuranose in the cytosol. N-Ribosyladenine Ribohydrolase (EC 3.2.2.1, 3.2.2.7), encoded by cby:CLM_2984.
- PRPP + Adenine → PPi + AMP + H+ in the cytosol. ADENPRIBOSYLTRAN-RXN (EC 2.4.2.7, 2.4.2.8), encoded by cby:CLM_2222 or syf:Synpcc7942_2454 or cbo:CBO3525 or cbi:CLJ_B3346 or cbo:CBO3060.
- Phosphate + Adenosine ⇌ Adenine + Ribose 1-phosphate in the cytosol. Purine Nucleoside Phosphorylase (EC 2.4.2.1), encoded by cby:CLM_3593 or cby:CLM_2025.
- H2O + AMP ⇌ alpha-D-Ribose 5-phosphate + Adenine in the cytosol. Amp Phosphoribohydrolase (EC 3.2.2.4), encoded by yin:CH53_2710.
- H2O + H+ + Adenine ⇌ NH3 + HYXN in the cytosol. Adenine aminohydrolase (EC 3.5.4.2), encoded by cby:CLM_0352.
- H2O + Inosine ⇌ HYXN + beta-D-Ribofuranose in the cytosol. Inosinase (EC 3.2.2.1, 3.2.2.2), encoded by cby:CLM_2984.
- H2O + NAD + HYXN ⇌ NADH + H+ + XAN in the cytosol. Hypoxanthine:Nad+ Oxidoreductase (EC 1.17.1.4), encoded by cby:CLM_1444 or mta:Moth_1999 or bce:BC3167 or bce:BC3165 or cbb:CLD_3281 or cby:CLM_1445 or bce:BC3168 or and:GRQ40_02395.
- H2O + Xanthosine ⇌ D-Ribose + XAN in the cytosol. RXN0-363 (EC 3.2.2.1, 3.2.2.8), encoded by cby:CLM_2984.
- H2O + NAD + XAN ⇌ Urate + NADH + H+ in the cytosol. Xanthine Dehydrogenase (EC 1.1.1.204, 1.17.1.4), encoded by cby:CLM_1444 or mta:Moth_1999 or bce:BC3167 or bce:BC3165 or cbb:CLD_3281 or cby:CLM_1445 or bce:BC3168 or and:GRQ40_02395.
- NADH + O2 + H+ + Urate → 5-Hydroxyisourate + H2O + NAD in the cytosol. Urate,Nadh:Oxygen Oxidoreductase (5-Hydroxyisourate Forming) (EC 1.14.13.113), encoded by kgy:EHF36_08190.
- XAN + Ribose 1-phosphate → Phosphate + Xanthosine in the cytosol. Xanthosine:Orthophosphate Ribosyltransferase (EC 2.4.2.-, 2.4.2.1), encoded by cby:CLM_3593 or cby:CLM_2025.
- PRPP + XAN → PPi + H+ + XMP in the cytosol. Xmp:Pyrophosphate Phosphoribosyltransferase (EC 2.4.2.22, 2.4.2.8), encoded by dap:Dacet_2151 or cbo:CBO3525 or cby:CLM_1295 or cbi:CLJ_B0371 or cbi:CLJ_B3346.
- XMP + H2O → Xanthosine + Phosphate in the cytosol. Xanthosine 5'-Phosphate Phosphohydrolase (EC 3.1.3.5), encoded by tco:Theco_3574 or cby:CLM_0283 or tki:TKV_c02870 or pib:BBD41_29180.
- H2O + NAD + IMP ⇌ NADH + H+ + XMP in the cytosol. IMP dehydrogenase (EC 1.1.1.205), encoded by nid:NPIRD3C_0486 or saf:SULAZ_0484 or pth:PTH_0801 or cby:CLM_3729 or mka:MK1600.
- ATP + NH3 + XMP → PPi + AMP + 3 H+ + GMP in the cytosol. Gmp Synthetase (EC 6.3.4.1, 6.3.5.2), encoded by lsz:JCM16776_0247 or cbb:CLD_1228.
- GMP + H2O ⇌ Guanosine + Phosphate in the cytosol. 5'-AMP nucleotidase (EC 3.1.3.5), encoded by tco:Theco_3574 or cby:CLM_0283 or tki:TKV_c02870 or pib:BBD41_29180.
- H2O + Guanosine ⇌ Guanine + beta-D-Ribofuranose in the cytosol. Guanosine ribohydrolase (EC 3.2.2.1), encoded by cby:CLM_2984.
- PRPP + Guanine → PPi + H+ + GMP in the cytosol. Diphosphate 5-Phospho-Alpha-D-Ribosyltransferase (EC 2.4.2.22, 2.4.2.7, 2.4.2.8), encoded by cby:CLM_2222 or dap:Dacet_2151 or syf:Synpcc7942_2454 or cbo:CBO3525 or cby:CLM_1295 or cbi:CLJ_B0371 or cbi:CLJ_B3346 or cbo:CBO3060.
- ATP + H+ + GMP ⇌ ADP + GDP in the cytosol. Guanylate Kinase (EC 2.7.4.8), encoded by cbo:CBO2513.
- Guanine + Ribose 1-phosphate → Phosphate + Guanosine in the cytosol. Purine Nucleoside Phosphorylase (EC 2.4.2.1, 2.4.2.15), encoded by cby:CLM_3593 or cby:CLM_2025.
- H2O + H+ + Guanine → NH3 + XAN in the cytosol. Guanine Deaminase (EC 3.5.4.3), encoded by cbj:H04402_01359.
- Guanine + deoxyribose-1-phosphate → Phosphate + Deoxyguanosine in the cytosol. Deoxyguanosine:orthophosphate ribosyltransferase (EC 2.4.2.1, 2.4.2.4), encoded by cby:CLM_2025.
- H2O + dGTP ⇌ Deoxyguanosine + H+ + Triphosphate in the cytosol. dGTP triphosphohydrolase (EC 3.1.5.1), encoded by cbj:H04402_03026.
- H2O + ATP + L-Glutamine + XMP → PPi + AMP + L-Glutamate + 3 H+ + GMP in the cytosol. GMP synthase (EC 6.3.5.2), encoded by lsz:JCM16776_0247 or cbb:CLD_1228.
- HYXN + Ribose 1-phosphate → Phosphate + Inosine in the cytosol. Inosine:Phosphate Alpha-D-Ribosyltransferase (EC 2.4.2.1, 2.4.2.15), encoded by cby:CLM_3593 or cby:CLM_2025.
- IMP + H2O ⇌ Inosine + Phosphate in the cytosol. 5'-AMP nucleotidase (EC 3.1.3.5, 3.1.3.99), encoded by tco:Theco_3574 or cby:CLM_0283 or tki:TKV_c02870 or pib:BBD41_29180.
- H2O + H+ + Adenosine ⇌ NH3 + Inosine in the cytosol. Adenosine Deaminase (EC 3.5.4.4), encoded by ali:AZOLI_0944 or cbi:CLJ_B1035.
- PRPP + HYXN → PPi + H+ + IMP in the cytosol. Hypoxanthine Phosphoribosyltransferase (EC 2.4.2.8), encoded by cbo:CBO3525 or cbi:CLJ_B3346.
- GTP + L-Aspartate + IMP → Adenylosuccinate + Phosphate + GDP + 2 H+ in the cytosol. ADENYLOSUCCINATE-SYNTHASE-RXN (EC 6.3.4.4), encoded by cbo:CBO3616.
- Adenylosuccinate ⇌ AMP + Fumarate in the cytosol. 6-N-(1,2-dicarboxyethyl)AMP AMP-lyase (EC 4.3.2.2), encoded by cby:CLM_2688.
- SAICAR ⇌ Fumarate + AICAR in the cytosol. 6-N-(1,2-Dicarboxyethyl)Amp Amp-Lyase (EC 4.3.2.2), encoded by cby:CLM_2688.
- 10-Formyltetrahydrofolate + AICAR ⇌ FAICAR + Tetrahydrofolate in the cytosol. 10-Formyltetrahydrofolate:5'-phosphoribosyl-5-amino-4- (EC 2.1.2.3), encoded by cbo:CBO2873.
- 10-Formyltetrahydrofolate + GAR ⇌ H+ + Tetrahydrofolate + N-Formyl-GAR in the cytosol. Phosphoribosylglycinamide Formyltransferase (EC 2.1.2.2), encoded by cby:CLM_3271.
- N-Formyl-GAR + H2O + ATP + L-Glutamine → ADP + Phosphate + L-Glutamate + H+ + 5'-Phosphoribosylformylglycinamidine in the cytosol. Phosphoribosylformylglycinamidine Synthase (EC 6.3.5.3), encoded by cba:CLB_2521 or hco:LOKO_01542.
- 5'-Phosphoribosylformylglycinamidine + ATP ⇌ AIR + ADP + Phosphate + H+ in the cytosol. Phosphoribosylformylglycinamidine Cyclo-Ligase (EC 6.3.3.1), encoded by clt:CM240_2724 or cba:CLB_2840.
- FAICAR → H2O + IMP in the cytosol. IMP 1,2-hydrolase (decyclizing) (EC 2.1.2.3, 3.5.4.10), encoded by cbo:CBO2873.
- HYXN + deoxyribose-1-phosphate → Phosphate + Deoxyinosine in the cytosol. Deoxyinosine:orthophosphate ribosyltransferase (EC 2.4.2.1, 2.4.2.4), encoded by cby:CLM_2025.
- H2O + H+ + Deoxyadenosine ⇌ Deoxyinosine + NH3 in the cytosol. Deoxyadenosine Aminohydrolase (EC 3.5.4.4), encoded by ali:AZOLI_0944 or cbi:CLJ_B1035.
- Adenine + deoxyribose-1-phosphate → Phosphate + Deoxyadenosine in the cytosol. Deoxyadenosine:orthophosphate ribosyltransferase (EC 2.4.2.1), encoded by cby:CLM_2025.
- dAMP + H2O → Deoxyadenosine + Phosphate in the cytosol. 2'-Deoxyadenosine 5'-monophosphate phosphohydrolase (EC 3.1.3.5), encoded by tco:Theco_3574 or cby:CLM_0283 or fsa:C5Q98_00870 or tki:TKV_c02870 or pib:BBD41_29180.
- dITP + H2O → dIMP + PPi + 2 H+ in the cytosol. 2'-Deoxyinosine-5'-triphosphate pyrophosphohydrolase (EC 3.6.1.-, 3.6.1.19), encoded by ntr:B0W44_04475 or capn:CBG49_13380 or cbo:CBO3261.
- XTP + H2O → PPi + 2 H+ + XMP in the cytosol. XTP pyrophosphohydrolase (EC 3.6.1.-, 3.6.1.19, 3.6.1.66), encoded by ntr:B0W44_04475 or capn:CBG49_13380 or cbo:CBO3261.
- H2O + GTP → PPi + 2 H+ + GMP in the cytosol. GTP diphosphohydrolase (diphosphate-forming) (EC 3.6.1.19, 3.6.1.8), encoded by ntr:B0W44_04475 or capn:CBG49_13380 or cbo:CBO3261.
- ITP + H2O → PPi + 2 H+ + IMP in the cytosol. Inosine 5'-triphosphate pyrophosphohydrolase (EC 3.6.1.-, 3.6.1.19, 3.6.1.8), encoded by ntr:B0W44_04475 or capn:CBG49_13380 or cbo:CBO3261.
- ATP + APS → AppppA + Sulfate + H+ in the cytosol. APS:ATP adenylyltransferase (EC 2.7.7.53), encoded by fgg:FSB75_12625 or atm:ANT_07310 or kcr:Kcr_1615 or apb:SAR116_1362.
- ATP + ADP → Phosphate + H+ + AppppA in the cytosol. ADP:ATP adenylyltransferase (EC 2.7.7.53), encoded by fgg:FSB75_12625 or atm:ANT_07310 or kcr:Kcr_1615 or apb:SAR116_1362.
- ATP → cAMP + PPi + H+ in the cytosol. Adenylate Cyclase, Nucleus (EC 4.6.1.1), encoded by pser:ABRG53_f005 or arp:NIES39_E02730 or dba:Dbac_0632 or aba:Acid345_2395 or oni:Osc7112_4059 or sat:SYN_01428 or msa:Mycsm_05708 or len:LEP3755_10520 or oni:Osc7112_0678 or tig:THII_0449 or dto:TOL2_C40630 or lpf:lpl1276 or cba:CLB_0232 or lfs:HFV01_24045 or llo:LLO_0532 or bof:FQV39_14950 or rga:RGR602_CH00817 or rsi:Runsl_2787 or ter:Tery_3412 or dti:Desti_4098 or pagh:NIES204_13460.
- H2O + cAMP → AMP + H+ in the cytosol. Adenosine 3',5'-Phosphate 5'-Nucleotidohydrolase, Nucleus (EC 3.1.4.17, 3.1.4.53), encoded by ccoh:SAMEA4530647_0482.
- GTP → cGMP + PPi + H+ in the cytosol. Guanylate Cyclase, Nucleus (EC 4.6.1.1, 4.6.1.2), encoded by pser:ABRG53_f005 or arp:NIES39_E02730 or dba:Dbac_0632 or aba:Acid345_2395 or oni:Osc7112_4059 or sat:SYN_01428 or msa:Mycsm_05708 or len:LEP3755_10520 or oni:Osc7112_0678 or tig:THII_0449 or dto:TOL2_C40630 or lpf:lpl1276 or cba:CLB_0232 or lfs:HFV01_24045 or llo:LLO_0532 or bof:FQV39_14950 or rga:RGR602_CH00817 or rsi:Runsl_2787 or ter:Tery_3412 or dti:Desti_4098 or pagh:NIES204_13460.
- H2O + ATP → ADP + Phosphate + H+ in the cytosol. 3.6.4.9-RXN (EC 3.6.1.15, 3.6.1.3, 3.6.1.5), encoded by cby:CLM_1463 or saf:SULAZ_1426 or cck:Ccar_11735 or cmq:B840_02390 or csr:Cspa_c54700 or mst:Msp_0224 or apr:Apre_0987 or phar:NCTC13077_00022 or fhw:RN87_10940 or gps:C427_1952 or cfm:BJL90_02685 or cby:CLM_3290 or aaxa:NCTC10138_00241.
- PRPP + H2O + L-Glutamine → 5-Phosphoribosylamine + PPi + L-Glutamate + H+ in the cytosol. Glutamine Ribosylpyrophosphate 5-Phosphate Amidotransferase (EC 2.4.2.14), encoded by cbb:CLD_1630 or cby:CLM_3273.
- ATP + Glycine + 5-Phosphoribosylamine → GAR + ADP + Phosphate + H+ in the cytosol. Phosphoribosylglycinamide Synthetase (EC 6.3.4.13), encoded by cbo:CBO2872.
- 5'-Phosphoribosyl-4-carboxy-5-aminoimidazole + ATP + L-Aspartate → SAICAR + ADP + Phosphate + 2 H+ in the cytosol. Phosphoribosylaminoimidazole-Succinocarboxamide Synthetase (EC 6.3.2.6), encoded by mik:FOE78_19025 or cbo:CBO2877.
- GDP + trdrd ⇌ dGDP + H2O + trdox in the cytosol. 2'-Deoxyguanosine 5'-diphosphate:oxidized-thioredoxin (EC 1.17.4.1), encoded by cbb:CLD_1761 or mtp:Mthe_1314 or cby:CLM_3178.
- Phosphoenolpyruvate + H+ + dGDP ⇌ Pyruvate + dGTP in the cytosol. dATP:pyruvate O2-phosphotransferase (EC 2.7.1.40), encoded by cby:CLM_3834.
- GDP + Phosphoenolpyruvate + H+ ⇌ Pyruvate + GTP in the cytosol. GTP:pyruvate 2-O-phosphotransferase (EC 2.7.1.40), encoded by cby:CLM_3834.
- Phosphoenolpyruvate + H+ + dADP ⇌ dATP + Pyruvate in the cytosol. dATP:pyruvate 2-O-phosphotransferase (EC 2.7.1.40), encoded by cby:CLM_3834.
- dGTP + H2O → PPi + 2 H+ + dGMP in the cytosol. 2'-Deoxyguanosine 5'-triphosphate diphosphohydrolase (EC 3.6.1.-, 3.6.1.19), encoded by ntr:B0W44_04475 or capn:CBG49_13380 or cbo:CBO3261.
- dGMP + H2O → Deoxyguanosine + Phosphate in the cytosol. 2'-Deoxyguanosine 5'-monophosphate phosphohydrolase (EC 3.1.3.5), encoded by tco:Theco_3574 or cby:CLM_0283 or fsa:C5Q98_00870 or tki:TKV_c02870 or pib:BBD41_29180.
- ATP + H+ + dGMP ⇌ ADP + dGDP in the cytosol. Dgmp Phosphotransferase (EC 2.7.4.12, 2.7.4.8), encoded by cbo:CBO2513.
- ADP + trdrd ⇌ dADP + H2O + trdox in the cytosol. 2'-Deoxyadenosine 5'-diphosphate:oxidized-thioredoxin (EC 1.17.4.1), encoded by cbb:CLD_1761 or mtp:Mthe_1314 or cby:CLM_3178.
- ATP + H+ + dAMP ⇌ ADP + dADP in the cytosol. Atp:Damp Phosphotransferase (EC 2.7.4.11, 2.7.4.3), encoded by cbo:CBO3460.
- 5-Amino-4-imidazolecarboxyamide + PRPP → AICAR + PPi + H+ in the cytosol. 1-(5'-Phosphoribosyl)-5-Amino-4-Imidazolecarboxamide:Pyrophosphate Phosphoribosyltransferase (EC 2.4.2.7), encoded by cby:CLM_2222 or syf:Synpcc7942_2454 or cbo:CBO3060.
- ADPribose + H2O → AMP + 2 H+ + ribose-5-phosphate in the cytosol. Adp-Ribose Pyrophosphatase (EC 3.6.1.-, 3.6.1.13, 3.6.1.21), encoded by cby:CLM_0557 or cby:CLM_2030 or kol:Kole_1715 or mla:Mlab_0185.
- ATP + AMP + H+ ⇌ 2 ADP in the cytosol. Adenylokinase (EC 2.7.4.3), encoded by cbo:CBO3460.
- ATP + GTP ⇌ Guanosine 5'-triphosphate,3'-diphosphate + AMP + 2 H+ in the cytosol. Gtp Diphosphokinase (EC 2.7.6.5), encoded by cby:CLM_0233 or lai:LAC30SC_07970 or cbo:CBO3059 or fte:Fluta_3120.
- H2O + Guanosine 5'-triphosphate,3'-diphosphate → Guanosine 3',5'-bis(diphosphate) + Phosphate + H+ in the cytosol. Guanosine-5'-Triphosphate,3'-Diphosphate Pyrophosphatase (EC 3.6.1.11, 3.6.1.40), encoded by tid:Thein_0147.
- H2O + Guanosine 3',5'-bis(diphosphate) → PPi + GDP in the cytosol. Guanosine-3',5'-bis(diphosphate) 3'-pyrophosphohydrolase (EC 3.1.7.2), encoded by cbo:CBO3059.
- 2',3'-Cyclic GMP + H2O ⇌ Gp + H+ in the cytosol. 2',3'-Cyclic GMP 3'-nucleotidohydrolase (EC 3.1.4.16), encoded by tki:TKV_c02870.
- H2O + Gp → Phosphate + Guanosine in the cytosol. 3'-nucleotidase (GMP) (EC 3.1.3.6), encoded by tki:TKV_c02870.
- 2',3'-Cyclic AMP + H2O ⇌ 3'-AMP + H+ in the cytosol. 2',3'-Cyclic AMP 3'-nucleotidohydrolase (EC 3.1.4.16), encoded by tki:TKV_c02870.
- H2O + 3'-AMP → Phosphate + Adenosine in the cytosol. 3'-Adenosine monophosphate phosphohydrolase (EC 3.1.3.6), encoded by tki:TKV_c02870.
- ADP + 2 H+ + Carbamoylphosphate → ATP + CO2 + NH3 in the cytosol. ATP:carbamate phosphotransferase (EC 2.7.2.2), encoded by cbb:CLD_1971.
- 5'-Phosphoribosyl-4-carboxy-5-aminoimidazole → 5-phosphoribosyl-5-carboxyaminoimidazole + H+ in the cytosol. 5-carboxyamino-1-(5-phospho-D-ribosyl)imidazole carboxymutase (EC 5.4.99.18), encoded by cbo:CBO2878 or sulj:SJPD1_2045.

Genes: pmob:HG718_01310, nio:NITINOP_1277, nmv:NITMOv2_0338, bsym:CIT39_26695, ctyk:CTK_C12920, ahu:A6A40_03165, rhz:RHPLAN_51790, gbm:Gbem_1629, brk:CWS35_01960, cer:RGRSB_0127, tco:Theco_3574, cby:CLM_0283, tki:TKV_c02870, pib:BBD41_29180, fsa:C5Q98_00870, ntr:B0W44_04475, capn:CBG49_13380, cbo:CBO3261, fgg:FSB75_12625, atm:ANT_07310, kcr:Kcr_1615, apb:SAR116_1362, pser:ABRG53_f005, arp:NIES39_E02730, dba:Dbac_0632, aba:Acid345_2395, oni:Osc7112_4059, sat:SYN_01428, msa:Mycsm_05708, len:LEP3755_10520, oni:Osc7112_0678, tig:THII_0449, dto:TOL2_C40630, lpf:lpl1276, cba:CLB_0232, lfs:HFV01_24045, llo:LLO_0532, bof:FQV39_14950, rga:RGR602_CH00817, rsi:Runsl_2787, ter:Tery_3412, dti:Desti_4098, pagh:NIES204_13460, cby:CLM_1463, saf:SULAZ_1426, cck:Ccar_11735, cmq:B840_02390, csr:Cspa_c54700, mst:Msp_0224, apr:Apre_0987, phar:NCTC13077_00022, fhw:RN87_10940, gps:C427_1952, cfm:BJL90_02685, cby:CLM_3290, aaxa:NCTC10138_00241, nid:NPIRD3C_0486, saf:SULAZ_0484, pth:PTH_0801, cby:CLM_3729, mka:MK1600, cby:CLM_2984, cby:CLM_1444, mta:Moth_1999, bce:BC3167, bce:BC3165, cbb:CLD_3281, cby:CLM_1445, bce:BC3168, and:GRQ40_02395, cbb:CLD_1630, cby:CLM_3273, mik:FOE78_19025, cbo:CBO2877, clt:CM240_2724, cba:CLB_2840, kgy:EHF36_08190, cbb:CLD_1761, mtp:Mthe_1314, cby:CLM_3178, cby:CLM_2222, syf:Synpcc7942_2454, cbo:CBO3525, cbi:CLJ_B3346, cbo:CBO3060, dap:Dacet_2151, cby:CLM_1295, cbi:CLJ_B0371, cby:CLM_3593, cby:CLM_2025, cbo:CBO3616, cby:CLM_0557, cby:CLM_2030, kol:Kole_1715, mla:Mlab_0185, ccoh:SAMEA4530647_0482, yin:CH53_2710, cbo:CBO3460, cby:CLM_3834, cby:CLM_0352, cbo:CBO2872, cby:CLM_0233, lai:LAC30SC_07970, cbo:CBO3059, fte:Fluta_3120, cbj:H04402_01359, cby:CLM_2688, cbj:H04402_03026, cba:CLB_2521, hco:LOKO_01542, cbb:CLD_1971, tid:Thein_0147, lsz:JCM16776_0247, cbb:CLD_1228, cbo:CBO2873, cby:CLM_3271, cbo:CBO2513, cbo:CBO2878, sulj:SJPD1_2045, ali:AZOLI_0944, cbi:CLJ_B1035